One subsystem of Anaeromyxobacter dehalogenans 2CP-C (ModelSEED/ProjectNotebooks), a genome-scale metabolic model of Anaeromyxobacter dehalogenans: 3 reactions and 6 genes.
The model file names no subsystems; reactions are grouped by the subsystem or pathway that their identifiers have in BiGG, VMH, KEGG or MetaCyc, so a group may be only a fragment of its pathway.

1. Glycerol:NAD+ oxidoreductase, EC 1.1.1.-, 1.1.1.1, 1.1.1.21
   NAD + Glycerol ⇌ D-Glyceraldehyde + H+ + NADH  (cytosol)
   Genes: peg_1158 or peg_742 or peg_2527 or peg_2835

2. D-Glyceraldehyde:NAD+ oxidoreductase, EC 1.2.1.3
   D-Glyceraldehyde + NAD + H2O ⇌ Glycerate + 2 H+ + NADH  (cytosol)
   Genes: peg_1139

3. ATP:glycerol 3-phosphotransferase, EC 2.7.1.30
   ATP + Glycerol ⇌ Glycerol-3-phosphate + ADP  (cytosol)
   Genes: peg_3446

Subsystem: Glycerolipid metabolism